# Base excision repair - Cutibacterium acnes C1
KEGG pathway pacc03410
Organism: Cutibacterium acnes C1 (Prokaryotes > Bacteria > Actinomycetota > Cutibacterium)
Genes are placed on KEGG's reference pathway by orthology. The organism may not use every step.
Class: Genetic Information Processing > Replication and repair

Base excision repair (BER) is the predominant DNA damage repair pathway for the processing of small base lesions, derived from oxidation and alkylation damages. BER is normally defined as DNA repair initiated by lesion-specific DNA glycosylases and completed by either of the two sub-pathways: short-patch BER where only one nucleotide is replaced and long-patch BER where 2-13 nucleotides are replaced. Each sub-pathway of BER relies on the formation of protein complexes that assemble at the site of the DNA lesion and facilitate repair in a coordinated fashion. This process of complex formation appears to provide an increase in specificity and efficiency to the BER pathway, thereby facilitating the maintenance of genome integrity by preventing the accumulation of highly toxic repair intermediates.

Genes
* PAC1_01210: endonuclease III [K10773; EC 3.2.2.-, 4.2.99.18]
* PAC1_02900: uracil-DNA glycosylase [K03648; EC 3.2.2.27]
* PAC1_01555: A/G-specific adenine glycosylase [K03575; EC 3.2.2.31]
* PAC1_11460: 3-methyladenine DNA glycosylase [K03652; EC 3.2.2.21]
* PAC1_07610: formamidopyrimidine/5-formyluracil/5-hydroxymethyluracil DNA glycosylase [K10563; EC 3.2.2.23, 4.2.99.18]
* PAC1_08340: formamidopyrimidine-DNA glycosylase [K10563; EC 3.2.2.23, 4.2.99.18]
* PAC1_06460: uracil-DNA glycosylase, family 4 [K21929; EC 3.2.2.27]
* PAC1_09695: exodeoxyribonuclease III [K01142; EC 3.1.11.2]
* PAC1_11405: endonuclease IV [K01151; EC 3.1.21.2]
* PAC1_04170: DNA polymerase I [K02335; EC 2.7.7.7]
* PAC1_08365: DNA ligase [K01972; EC 6.5.1.2]
